One subsystem of Generated from BioCyc Pathway/Genome Database (SystemsBioinformatics/pub-data), a genome-scale metabolic model of an organism or community that the file does not name: 5 reactions and 3 genes.

1. D-glycero-D-manno-heptose 7-phosphate aldose-ketose-isomerase, EC 5.3.1.28
   D-sedoheptulose 7-phosphate -> D-glycero-D-manno-heptose 7-phosphate  (CCO-CYTOSOL)
   Genes: BP0388
   Note: BIOCYC: RXN0-4301

2. ATP:D-glycero-beta-D-manno-heptose 7-phosphate 1-phosphotransferase, EC 2.7.1.167
   D-glycero-D-manno-heptose 7-phosphate + ATP -> D-glycero-beta-D-manno-heptose 1,7-bisphosphate + ADP + H+  (CCO-CYTOSOL)
   Note: BIOCYC: RXN0-4341

3. D-glycero-D-manno-heptose 1,7-bisphosphate phosphatase, EC 3.1.3.82
   D-glycero-beta-D-manno-heptose 1,7-bisphosphate + H2O -> D-glycero-beta-D-manno-heptose 1-phosphate + phosphate  (CCO-CYTOSOL)
   Genes: BP0035
   Note: BIOCYC: RXN0-4361

4. D-glycero-D-manno-hepose 1-phosphate adenyltransferase, EC 2.7.7.70
   D-glycero-beta-D-manno-heptose 1-phosphate + ATP + H+ -> ADP-D-glycero-beta-D-manno-heptose + diphosphate  (CCO-CYTOSOL)
   Note: BIOCYC: RXN0-4342

5. 5.1.3.20-RXN
   ADP-D-glycero-beta-D-manno-heptose -> ADP-L-glycero-beta-D-manno-heptose  (CCO-CYTOSOL)
   Genes: BP0955
   Note: BIOCYC: 5.1.3.20-RXN

Subsystem: ADP-L-glycero-beta-D-manno-heptose biosynthesis